Pathway: Aminoacyl-tRNA biosynthesis - Burkholderia glumae LMG 2196 = ATCC 33617
KEGG pathway bgu00970
Organism: Burkholderia glumae LMG 2196 = ATCC 33617 (Prokaryotes > Bacteria > Betaproteobacteria > Burkholderia)
Genes are placed on KEGG's reference pathway by orthology. The organism may not use every step.
Only part of this genome's gene assignments is listed here.
Class: Genetic Information Processing > Translation

## Reactions
L-Tyrosine => L-Tyrosyl-tRNA(Tyr). ATP + L-Tyrosine + tRNA(Tyr) <=> AMP + Diphosphate + L-Tyrosyl-tRNA(Tyr) (R02918, EC 6.1.1.1). Catalysed by tyrosyl-tRNA synthetase: tyrS (KS03_1502).
L-Alanine => L-Alanyl-tRNA. ATP + L-Alanine + tRNA(Ala) <=> AMP + Diphosphate + L-Alanyl-tRNA (R03038, EC 6.1.1.7). Catalysed by alanyl-tRNA synthetase: alaS (KS03_3055), KS03_5083.
L-Arginine => L-Arginyl-tRNA(Arg). ATP + L-Arginine + tRNA(Arg) <=> AMP + Diphosphate + L-Arginyl-tRNA(Arg) (R03646, EC 6.1.1.19). Catalysed by arginyl-tRNA synthetase: argS (KS03_690).
L-Asparaginyl-tRNA(Asn) => L-Aspartyl-tRNA(Asn). L-Asparaginyl-tRNA(Asn) + L-Glutamate + Orthophosphate + ADP <=> L-Aspartyl-tRNA(Asn) + L-Glutamine + ATP + H2O (R04212, EC 6.3.5.6). Catalysed by aspartyl-tRNA(Asn)/glutamyl-tRNA(Gln) amidotransferase subunit A: KS03_1784, gatA (KS03_853); aspartyl-tRNA(Asn)/glutamyl-tRNA(Gln) amidotransferase subunit B: gatB (KS03_852); aspartyl-tRNA(Asn)/glutamyl-tRNA(Gln) amidotransferase subunit C: gatC (KS03_854).
L-Cysteine => L-Cysteinyl-tRNA(Cys). ATP + L-Cysteine + tRNA(Cys) <=> AMP + Diphosphate + L-Cysteinyl-tRNA(Cys) (R03650, EC 6.1.1.16). Catalysed by cysteinyl-tRNA synthetase: cysS (KS03_3181).
L-Glutamine => Glutaminyl-tRNA. ATP + L-Glutamine + tRNA(Gln) <=> AMP + Diphosphate + Glutaminyl-tRNA (R03652, EC 6.1.1.18). Catalysed by glutaminyl-tRNA synthetase: glnS (KS03_3058).
Glutaminyl-tRNA => L-Glutamyl-tRNA(Gln). Glutaminyl-tRNA + L-Glutamate + Orthophosphate + ADP <=> L-Glutamyl-tRNA(Gln) + L-Glutamine + ATP + H2O (R03905, EC 6.3.5.7). Catalysed by aspartyl-tRNA(Asn)/glutamyl-tRNA(Gln) amidotransferase subunit A: KS03_1784, gatA; aspartyl-tRNA(Asn)/glutamyl-tRNA(Gln) amidotransferase subunit B: gatB; aspartyl-tRNA(Asn)/glutamyl-tRNA(Gln) amidotransferase subunit C: gatC.
Glycine => Glycyl-tRNA(Gly). ATP + Glycine + tRNA(Gly) <=> AMP + Diphosphate + Glycyl-tRNA(Gly) (R03654, EC 6.1.1.14). Catalysed by glycyl-tRNA synthetase alpha chain: glyQ (KS03_507); glycyl-tRNA synthetase beta chain: glyS (KS03_508).
L-Histidine => L-Histidyl-tRNA(His). ATP + L-Histidine + tRNA(His) <=> AMP + Diphosphate + L-Histidyl-tRNA(His) (R03655, EC 6.1.1.21). Catalysed by histidyl-tRNA synthetase: hisS (KS03_2419).
L-Isoleucine => L-Isoleucyl-tRNA(Ile). ATP + L-Isoleucine + tRNA(Ile) <=> AMP + Diphosphate + L-Isoleucyl-tRNA(Ile) (R03656, EC 6.1.1.5). Catalysed by isoleucyl-tRNA synthetase: ileS (KS03_329).
L-Leucine => L-Leucyl-tRNA. ATP + L-Leucine + tRNA(Leu) <=> AMP + Diphosphate + L-Leucyl-tRNA (R03657, EC 6.1.1.4). Catalysed by leucyl-tRNA synthetase: leuS (KS03_1476).
L-Lysine => L-Lysyl-tRNA. ATP + L-Lysine + tRNA(Lys) <=> AMP + Diphosphate + L-Lysyl-tRNA (R03658, EC 6.1.1.6). Catalysed by lysyl-tRNA synthetase, class II: lysS (KS03_3230).
L-Methionine => L-Methionyl-tRNA. ATP + L-Methionine + tRNA(Met) <=> AMP + Diphosphate + L-Methionyl-tRNA (R03659, EC 6.1.1.10). Catalysed by methionyl-tRNA synthetase: metG (KS03_253).
L-Methionyl-tRNA + 10-Formyltetrahydrofolate <=> Tetrahydrofolate + N-Formylmethionyl-tRNA (R03940, EC 2.1.2.9). Catalysed by methionyl-tRNA formyltransferase: KS03_2376, fmt (KS03_871).
L-Phenylalanine => L-Phenylalanyl-tRNA(Phe). ATP + L-Phenylalanine + tRNA(Phe) <=> AMP + Diphosphate + L-Phenylalanyl-tRNA(Phe) (R03660, EC 6.1.1.20). Catalysed by phenylalanyl-tRNA synthetase alpha chain: pheS (KS03_2980); phenylalanyl-tRNA synthetase beta chain: pheT (KS03_2979).
L-Proline => L-Prolyl-tRNA(Pro). ATP + L-Proline + tRNA(Pro) <=> AMP + Diphosphate + L-Prolyl-tRNA(Pro) (R03661, EC 6.1.1.15). Catalysed by prolyl-tRNA synthetase: proS (KS03_1421).
L-Serine => L-Seryl-tRNA(Ser). ATP + L-Serine + tRNA(Ser) <=> AMP + Diphosphate + L-Seryl-tRNA(Ser) (R03662, EC 6.1.1.11). Catalysed by seryl-tRNA synthetase: serS (KS03_1744).
L-Threonine => L-Threonyl-tRNA(Thr). ATP + L-Threonine + tRNA(Thr) <=> AMP + Diphosphate + L-Threonyl-tRNA(Thr) (R03663, EC 6.1.1.3). Catalysed by threonyl-tRNA synthetase: thrS (KS03_2984).
L-Tryptophan => L-Tryptophanyl-tRNA(Trp). ATP + L-Tryptophan + tRNA(Trp) <=> AMP + Diphosphate + L-Tryptophanyl-tRNA(Trp) (R03664, EC 6.1.1.2). Catalysed by tryptophanyl-tRNA synthetase: trpS (KS03_3209), trpS (KS03_5230), KS03_5547.
L-Valine => L-Valyl-tRNA(Val). ATP + L-Valine + tRNA(Val) <=> AMP + Diphosphate + L-Valyl-tRNA(Val) (R03665, EC 6.1.1.9). Catalysed by valyl-tRNA synthetase: KS03_2179, valS (KS03_3024).
L-Aspartate => L-Aspartyl-tRNA(Asp). tRNA(Asp) + L-Aspartate + ATP <=> L-Aspartyl-tRNA(Asp) + Diphosphate + AMP (R05577, EC 6.1.1.12). Catalysed by aspartyl-tRNA synthetase: aspS (KS03_530).
L-Glutamate => L-Glutamyl-tRNA(Glu). tRNA(Glu) + L-Glutamate + ATP <=> L-Glutamyl-tRNA(Glu) + Diphosphate + AMP (R05578, EC 6.1.1.17). Catalysed by glutamyl-tRNA synthetase: gltX (KS03_2193).
L-Serine => L-Seryl-tRNA(Sec). ATP + L-Serine + tRNA(Sec) <=> AMP + Diphosphate + L-Seryl-tRNA(Sec) (R08218, EC 6.1.1.11). Catalysed by seryl-tRNA synthetase: serS.
L-Seryl-tRNA(Sec) => L-Selenocysteinyl-tRNA(Sec). L-Seryl-tRNA(Sec) + Selenophosphoric acid <=> L-Selenocysteinyl-tRNA(Sec) + Orthophosphate (R08219, EC 2.9.1.1). Catalysed by L-seryl-tRNA(Ser) seleniumtransferase: selA (KS03_5047).

## Other genes on the map
KS03_1862: tRNA-Asn [K14220]
KS03_2199: tRNA-Asp [K14221]
KS03_1910: tRNA Cys [K14222]
KS03_588: tRNA Gln [K14223]
KS03_2738: tRNA His [K14226]
KS03_1377: tRNA-Ile [K14227]
KS03_2: tRNA-Ile [K14227]
KS03_1598: tRNA-Lys [K14229]
KS03_864: tRNA Phe [K14231]
KS03_1186: tRNA Trp [K14235]
KS03_1182: tRNA Tyr [K14236]
KS03_5045: tRNA Sec [K14238]
